One carbon pool by folate in Companilactobacillus tucceti
Subsystem of Lactobacillus tucceti DSM 20183 (Tjmoutinho/Lactobacillus), a genome-scale metabolic model of Companilactobacillus tucceti. It holds 11 reactions and 8 genes.
The model file names no subsystems; reactions are grouped by the subsystem or pathway that their identifiers have in BiGG, VMH, KEGG or MetaCyc, so a group may be only a fragment of its pathway.

1. 5-methyltetrahydrofolate:NADP+ oxidoreductase, EC 1.5.1.20
   NADP + 5-Methyltetrahydrofolate ⇌ NADPH + H+ + 5-10-Methylenetetrahydrofolate  (cytosol)
   Genes: 1423811_._3_._peg_._46

2. 5,10-methylenetetrahydrofolate:NADP+ oxidoreductase, EC 1.5.1.5
   NADP + 5-10-Methylenetetrahydrofolate ⇌ NADPH + 5-10-Methenyltetrahydrofolate  (cytosol)
   Genes: 1423811_._3_._peg_._79 and 1423811_._3_._peg_._79

3. 5,10-Methenyltetrahydrofolate 5-hydrolase(decyclizing), EC 3.5.4.9
   H2O + 5-10-Methenyltetrahydrofolate ⇌ H+ + 10-Formyltetrahydrofolate  (cytosol)
   Genes: 1423811_._3_._peg_._2055 or (1423811_._3_._peg_._79 and 1423811_._3_._peg_._79)

4. Formate:tetrahydrofolate ligase (ADP-forming), EC 6.3.4.3
   ATP + Formate + Tetrahydrofolate ⇌ ADP + Phosphate + 10-Formyltetrahydrofolate  (cytosol)
   Genes: 1423811_._3_._peg_._2055

5. rxn03005, EC 2.1.2.2
   2 H+ + Tetrahydrofolate + N-Formyl-GAR ⇌ H2O + 5-10-Methenyltetrahydrofolate + GAR  (cytosol)
   Genes: 1423811_._3_._peg_._119

6. S-Aminomethyldihydrolipoylprotein:(6S)-tetrahydrofolate aminomethyltransferase (ammonia-forming), EC 2.1.2.10
   H2O + 5-10-Methenyltetrahydrofolate ⇌ H+ + 5-Formyltetrahydrofolate  (cytosol)
   Genes: 1423811_._3_._peg_._119

7. 5-Formyltetrahydrofolate:L-glutamate N-formiminotransferase, EC 2.1.2.5
   L-Glutamate + 5-Formyltetrahydrofolate ⇌ H+ + Tetrahydrofolate + N-Formyl-L-glutamate  (cytosol)
   Genes: 1423811_._3_._peg_._89

8. 5,6,7,8-Tetrahydrofolate:NADP+ oxidoreductase, EC 1.5.1.3
   NADP + Tetrahydrofolate ⇌ NADPH + H+ + Dihydrofolate  (cytosol)
   Genes: 1423811_._3_._peg_._988

9. Dihydrofolate:NADP+ oxidoreductase, EC 1.5.1.3
   NADP + Dihydrofolate ⇌ NADPH + H+ + Folate  (cytosol)
   Genes: 1423811_._3_._peg_._988

10. 5-Formyltetrahydrofolate cyclo-ligase (ADP-forming), EC 6.3.3.2
   ATP + 5-Formyltetrahydrofolate → ADP + Phosphate + 5-10-Methenyltetrahydrofolate  (cytosol)
   Genes: 1423811_._3_._peg_._225 or 1423811_._3_._peg_._59

11. 5-methyltetrahydrofolate:NAD+ oxidoreductase, EC 1.5.1.20
   NAD + 5-Methyltetrahydrofolate ⇌ NADH + H+ + 5-10-Methylenetetrahydrofolate  (cytosol)
   Genes: 1423811_._3_._peg_._46

Genes: 1423811_._3_._peg_._46, 1423811_._3_._peg_._79, 1423811_._3_._peg_._89, 1423811_._3_._peg_._2055, 1423811_._3_._peg_._225, 1423811_._3_._peg_._59, 1423811_._3_._peg_._119, 1423811_._3_._peg_._988